BF_RA_Cellulose (itsamit/BovineGut): Purine metabolism
Organism: an organism or community that the file does not name
98 reactions and 78 genes.
The model file names no subsystems; reactions are grouped by the subsystem or pathway that their identifiers have in BiGG, VMH, KEGG or MetaCyc, so a group may be only a fragment of its pathway.

- Guanosine 3',5'-bis(diphosphate) + H2O → GDP + PPi in the c0ra. guanosine 3 5 bisdiphosphate 3 diphosphohydrolase (EC 3.1.7.2), encoded by fig|6666666.1104744.peg.2756 or fig|6666666.1104744.peg.3107 or fig|6666666.1104744.peg.1816.
- ATP + AMP + H+ ⇌ 2 ADP in the c0ra. ATP:AMP phosphotransferase (EC 2.7.4.3), encoded by fig|6666666.1104744.peg.64.
- GTP + trdrd → dGTP + H2O + trdox in the c0ra. 2 Deoxyguanosine 5 triphosphate oxydized thioredoxin 2 oxidoreductase (EC 1.17.4.2), encoded by fig|6666666.1104744.peg.2009 or fig|6666666.1104744.peg.2029 or fig|6666666.1104744.peg.1531 or fig|6666666.1104744.peg.3427.
- H2O + L-Glutamine + PRPP → 5-Phosphoribosylamine + PPi + L-Glutamate + H+ in the c0ra. 5 phosphoribosylamine diphosphate phospho alpha D ribosyltransferase glutamate amidating (EC 2.4.2.14), encoded by fig|6666666.1104744.peg.279 or fig|6666666.1104744.peg.4255 or fig|6666666.1104744.peg.1866.
- ATP + Glycine + 5-Phosphoribosylamine → ADP + Phosphate + H+ + GAR in the c0ra. 5-Phospho-D-ribosylamine:glycine ligase (ADP-forming) (EC 6.3.4.13), encoded by fig|6666666.1104744.peg.287.
- 10-Formyltetrahydrofolate + GAR ⇌ H+ + Tetrahydrofolate + N-Formyl-GAR in the c0ra. 10 Formyltetrahydrofolate 5 phosphoribosylglycinamide formyltransferase (EC 2.1.2.2), encoded by fig|6666666.1104744.peg.285 or fig|6666666.1104744.peg.285.
- 10-Formyltetrahydrofolate + AICAR ⇌ Tetrahydrofolate + FAICAR in the c0ra. 10 Formyltetrahydrofolate 5 phosphoribosyl 5 amino 4 imidazolecarboxamide formyltransferase (EC 2.1.2.3), encoded by (fig|6666666.1104744.peg.291) and (fig|6666666.1104744.peg.297).
- H2O + IMP ⇌ FAICAR in the c0ra. IMP 1,2-hydrolase (decyclizing) (EC 2.1.2.3, 3.5.4.10), encoded by (fig|6666666.1104744.peg.297) and (fig|6666666.1104744.peg.291).
- H2O + ATP + L-Glutamine + N-Formyl-GAR → ADP + Phosphate + L-Glutamate + H+ + 5'-Phosphoribosylformylglycinamidine in the c0ra. 5 Phosphoribosylformylglycinamide L glutamine amido ligase ADP forming (EC 6.3.5.3), encoded by (fig|6666666.1104744.peg.1891) and unknown gene and (fig|6666666.1104744.peg.1891).
- 5'-Phosphoribosylformylglycinamidine + ATP ⇌ AIR + ADP + Phosphate + H+ in the c0ra. 2 Formamido N1 5 phosphoribosylacetamidine cyclo ligase ADP forming (EC 6.3.3.1), encoded by fig|6666666.1104744.peg.280 or fig|6666666.1104744.peg.280.
- H+ + 5'-Phosphoribosyl-4-carboxy-5-aminoimidazole ⇌ CO2 + AIR in the c0ra. 1-(5-Phospho-D-ribosyl)-5-amino-4-imidazolecarboxylate carboxy-lyase (EC 4.1.1.21), no gene assigned.
- dGMP + ATP + H+ ⇌ dGDP + ADP in the c0ra. ATP:(d)GMP phosphotransferase (EC 2.7.4.12, 2.7.4.8), encoded by fig|6666666.1104744.peg.1963 or fig|6666666.1104744.peg.1963.
- Phosphate + Guanosine ⇌ Guanine + Ribose 1-phosphate in the c0ra. guanosine phosphate alpha D ribosyltransferase (EC 2.4.2.1, 2.4.2.15), encoded by fig|6666666.1104744.peg.3000.
- PRPP + Guanine → PPi + H+ + GMP in the c0ra. GMP diphosphate 5 phospho alpha D ribosyltransferase (EC 2.4.2.22, 2.4.2.7, 2.4.2.8), encoded by fig|6666666.1104744.peg.1276.
- ATP + H+ + GMP ⇌ ADP + GDP in the c0ra. ATP GMP phosphotransferase (EC 2.7.4.8), encoded by fig|6666666.1104744.peg.1963 or fig|6666666.1104744.peg.1963.
- Deoxyguanosine + Phosphate ⇌ Guanine + deoxyribose-1-phosphate in the c0ra. Deoxyguanosine:orthophosphate ribosyltransferase (EC 2.4.2.1, 2.4.2.4), encoded by fig|6666666.1104744.peg.3000.
- H2O + H+ + Guanine → NH3 + XAN in the c0ra. Guanine aminohydrolase (EC 3.5.4.3), encoded by fig|6666666.1104744.peg.1470 or fig|6666666.1104744.peg.1683.
- XAN + PRPP → PPi + H+ + XMP in the c0ra. XMP:pyrophosphate phosphoribosyltransferase (EC 2.4.2.22, 2.4.2.8), encoded by fig|6666666.1104744.peg.1276.
- XMP + H2O + ATP + L-Glutamine → GMP + PPi + AMP + L-Glutamate + 3 H+ in the c0ra. Xanthosine-5'-phosphate:L-glutamine amido-ligase (AMP-forming) (EC 6.3.5.2), encoded by fig|6666666.1104744.peg.3465.
- H2O + NAD + IMP ⇌ NADH + H+ + XMP in the c0ra. IMP:NAD+ oxidoreductase (EC 1.1.1.205), encoded by fig|6666666.1104744.peg.3466.
- Phosphate + Xanthosine ⇌ XAN + Ribose 1-phosphate in the c0ra. Xanthosine:orthophosphate ribosyltransferase (EC 2.4.2.-, 2.4.2.1), encoded by fig|6666666.1104744.peg.3000 or fig|6666666.1104744.peg.2850.
- Inosine + Phosphate ⇌ Ribose 1-phosphate + HYXN in the c0ra. inosine phosphate alpha D ribosyltransferase (EC 2.4.2.1, 2.4.2.15), encoded by fig|6666666.1104744.peg.3000.
- HYXN → IMP + H+ in the c0ra. IMP diphosphate phospho D ribosyltransferase (EC 2.4.2.8), encoded by fig|6666666.1104744.peg.1276.
- GTP + L-Aspartate + IMP → Phosphate + GDP + 2 H+ + Adenylosuccinate in the c0ra. IMP:L-aspartate ligase (GDP-forming) (EC 6.3.4.4), encoded by fig|6666666.1104744.peg.1917.
- Adenylosuccinate ⇌ Fumarate + AMP in the c0ra. N6 1 2 dicarboxyethylAMP AMP lyase fumarate forming (EC 4.3.2.2), encoded by fig|6666666.1104744.peg.3177 or fig|6666666.1104744.peg.3177.
- SAICAR ⇌ H+ + Fumarate + AICAR in the c0ra. 1 5 Phosphoribosyl 5 amino 4 N succinocarboxamide imidazole AMP lyase (EC 4.3.2.2), encoded by fig|6666666.1104744.peg.3177 or fig|6666666.1104744.peg.3177.
- Deoxyinosine + Phosphate ⇌ HYXN + deoxyribose-1-phosphate in the c0ra. Deoxyinosine:orthophosphate ribosyltransferase (EC 2.4.2.1, 2.4.2.4), encoded by fig|6666666.1104744.peg.3000.
- Deoxyadenosine + Phosphate ⇌ deoxyribose-1-phosphate + Adenine in the c0ra. Deoxyadenosine:orthophosphate ribosyltransferase (EC 2.4.2.1), encoded by fig|6666666.1104744.peg.3000.
- PRPP + Adenine ⇌ PPi + AMP + H+ in the c0ra. AMP diphosphate phospho D ribosyltransferase (EC 2.4.2.7, 2.4.2.8), encoded by fig|6666666.1104744.peg.1279.
- Adenosine + Phosphate ⇌ Adenine + Ribose 1-phosphate in the c0ra. Adenosine phosphate alpha D ribosyltransferase (EC 2.4.2.1), encoded by fig|6666666.1104744.peg.3000.
- 5'-Phosphoribosyl-4-carboxy-5-aminoimidazole + ATP + L-Aspartate → SAICAR + ADP + Phosphate + H+ in the c0ra. 1 5 Phosphoribosyl 5 amino 4 carboxyimidazole L aspartate ligase ADP forming (EC 6.3.2.6), encoded by fig|6666666.1104744.peg.278 or fig|6666666.1104744.peg.280.
- ADPribose + H2O → ribose-5-phosphate + AMP + 2 H+ in the c0ra. ADPribose ribophosphohydrolase (EC 3.6.1.-, 3.6.1.13, 3.6.1.21), encoded by fig|6666666.1104744.peg.3283 or fig|6666666.1104744.peg.2508 or fig|6666666.1104744.peg.3390.
- ATP + GTP ⇌ Guanosine 5'-triphosphate,3'-diphosphate + AMP + 2 H+ in the c0ra. ATP GTP 3 diphosphotransferase (EC 2.7.6.5), encoded by fig|6666666.1104744.peg.3107 or fig|6666666.1104744.peg.1816 or fig|6666666.1104744.peg.2756 or fig|6666666.1104744.peg.4071.
- H2O + 2 H+ + Urea → CO2 + 2 NH3 in the c0ra. Urea amidohydrolase (EC 3.5.1.5), encoded by unknown gene and (fig|6666666.1104744.peg.1095) and unknown gene.
- dAMP + ATP + H+ ⇌ ADP + dADP in the c0ra. ATP dAMP phosphotransferase (EC 2.7.4.11, 2.7.4.3), encoded by fig|6666666.1104744.peg.64.
- H2O + 5-Hydroxyisourate → H+ + 5-Hydroxy-2-oxo-4-ureido-2,5-dihydro-1H-imidazole-5-carboxylate in the c0ra. 5-Hydroxyisourate amidohydrolase (EC 3.5.2.17), encoded by fig|6666666.1104744.peg.3113.
- 5-Hydroxy-2-oxo-4-ureido-2,5-dihydro-1H-imidazole-5-carboxylate → (R)-Allantoin + CO2 in the c0ra. rxn04457, encoded by unknown gene.
- H2O + H+ + Deoxyadenosine → NH3 + Deoxyinosine in the c0ra. Deoxyadenosine aminohydrolase (EC 3.5.4.4), encoded by fig|6666666.1104744.peg.1470 or fig|6666666.1104744.peg.1683.
- ATP + trdrd → H2O + dATP + trdox in the c0ra. 2 Deoxyadenosine 5 triphosphate oxydized thioredoxin 2 oxidoreductase (EC 1.17.4.2), encoded by fig|6666666.1104744.peg.2009 or fig|6666666.1104744.peg.3427 or fig|6666666.1104744.peg.2029 or fig|6666666.1104744.peg.1531.
- H2O + AMP → Phosphate + Adenosine in the c0ra. Adenosine 5'-monophosphate phosphohydrolase (EC 3.1.3.5), no gene assigned. Closed in the default model.
- ATP + Adenosine ⇌ ADP + AMP + H+ in the c0ra. ATP:adenosine 5'-phosphotransferase (EC 2.7.1.20, 2.7.1.74), encoded by fig|6666666.1104744.peg.4286.
- H2O + H+ + Adenosine → NH3 + Inosine in the c0ra. Adenosine aminohydrolase (EC 3.5.4.4), encoded by fig|6666666.1104744.peg.1470 or fig|6666666.1104744.peg.1683. Closed in the default model.
- H2O + ATP ⇌ PPi + AMP + 2 H+ in the c0ra. ATP diphosphohydrolase (diphosphate-forming) (EC 3.6.1.8), no gene assigned.
- ATP + CO2 + NH3 ⇌ ADP + 2 H+ + Carbamoylphosphate in the c0ra. ATP:carbamate phosphotransferase (EC 2.7.2.2), no gene assigned.
- Guanosine 3',5'-bis(diphosphate) + H2O → GDP + PPi in the c0bf. guanosine 3 5 bisdiphosphate 3 diphosphohydrolase (EC 3.1.7.2), encoded by fig|6666666.1032887.peg.1782.
- ATP + AMP + H+ ⇌ 2 ADP in the c0bf. ATP:AMP phosphotransferase (EC 2.7.4.3), encoded by fig|6666666.1032887.peg.2638.
- dGMP + H2O → Deoxyguanosine + Phosphate in the c0bf. 2'-Deoxyguanosine 5'-monophosphate phosphohydrolase (EC 3.1.3.5), encoded by fig|6666666.1032887.peg.3974 or fig|6666666.1032887.peg.3433.
- Phosphate + Deoxyguanosine ⇌ Guanine + deoxyribose-1-phosphate in the c0bf. Deoxyguanosine:orthophosphate ribosyltransferase (EC 2.4.2.1, 2.4.2.4), encoded by fig|6666666.1032887.peg.4025 or fig|6666666.1032887.peg.1067.
- Phosphate + Guanosine ⇌ Guanine + Ribose 1-phosphate in the c0bf. guanosine phosphate alpha D ribosyltransferase (EC 2.4.2.1, 2.4.2.15), encoded by fig|6666666.1032887.peg.4025 or fig|6666666.1032887.peg.1067.
- PRPP + Guanine → PPi + H+ + GMP in the c0bf. GMP diphosphate 5 phospho alpha D ribosyltransferase (EC 2.4.2.22, 2.4.2.7, 2.4.2.8), encoded by fig|6666666.1032887.peg.2874.
- GMP + H2O → Phosphate + Guanosine in the c0bf. Guanosine 5'-monophosphate phosphohydrolase (EC 3.1.3.5), encoded by fig|6666666.1032887.peg.3433 or fig|6666666.1032887.peg.3974.
- H2O + Guanosine ⇌ D-Ribose + Guanine in the c0bf. Guanosine ribohydrolase (EC 3.2.2.1, 3.2.2.8), encoded by fig|6666666.1032887.peg.1475.
- Adenosine + H2O ⇌ D-Ribose + Adenine in the c0bf. Adenosine ribohydrolase (EC 3.2.2.1, 3.2.2.7, 3.2.2.8), encoded by fig|6666666.1032887.peg.1475.
- H2O + Xanthosine ⇌ XAN + D-Ribose in the c0bf. Xanthosine ribohydrolase (EC 3.2.2.1, 3.2.2.8), encoded by fig|6666666.1032887.peg.1475.
- H2O + Inosine ⇌ D-Ribose + HYXN in the c0bf. Inosine ribohydrolase (EC 3.2.2.1, 3.2.2.2, 3.2.2.8), encoded by fig|6666666.1032887.peg.1475.
- PRPP + HYXN → IMP + PPi + H+ in the c0bf. IMP diphosphate phospho D ribosyltransferase (EC 2.4.2.8), encoded by fig|6666666.1032887.peg.2874.
- GTP + L-Aspartate + IMP → Phosphate + GDP + 2 H+ + Adenylosuccinate in the c0bf. IMP:L-aspartate ligase (GDP-forming) (EC 6.3.4.4), encoded by fig|6666666.1032887.peg.1525.
- Adenylosuccinate ⇌ AMP + Fumarate in the c0bf. N6 1 2 dicarboxyethylAMP AMP lyase fumarate forming (EC 4.3.2.2), encoded by fig|6666666.1032887.peg.1509 or fig|6666666.1032887.peg.1509.
- SAICAR ⇌ H+ + Fumarate + AICAR in the c0bf. 1 5 Phosphoribosyl 5 amino 4 N succinocarboxamide imidazole AMP lyase (EC 4.3.2.2), encoded by fig|6666666.1032887.peg.1509 or fig|6666666.1032887.peg.1509.
- 10-Formyltetrahydrofolate + AICAR ⇌ Tetrahydrofolate + FAICAR in the c0bf. 10 Formyltetrahydrofolate 5 phosphoribosyl 5 amino 4 imidazolecarboxamide formyltransferase (EC 2.1.2.3), encoded by (fig|6666666.1032887.peg.2771) and (fig|6666666.1032887.peg.2770).
- 10-Formyltetrahydrofolate + GAR ⇌ H+ + Tetrahydrofolate + N-Formyl-GAR in the c0bf. 10 Formyltetrahydrofolate 5 phosphoribosylglycinamide formyltransferase (EC 2.1.2.2), encoded by fig|6666666.1032887.peg.3157 or fig|6666666.1032887.peg.3157.
- H2O + ATP + L-Glutamine + N-Formyl-GAR → ADP + Phosphate + L-Glutamate + H+ + 5'-Phosphoribosylformylglycinamidine in the c0bf. 5 Phosphoribosylformylglycinamide L glutamine amido ligase ADP forming (EC 6.3.5.3), encoded by unknown gene and (fig|6666666.1032887.peg.3177) and (fig|6666666.1032887.peg.3177).
- 5'-Phosphoribosylformylglycinamidine + ATP ⇌ AIR + ADP + Phosphate + H+ in the c0bf. 2 Formamido N1 5 phosphoribosylacetamidine cyclo ligase ADP forming (EC 6.3.3.1), encoded by fig|6666666.1032887.peg.3156 or fig|6666666.1032887.peg.3156.
- H+ + 5'-Phosphoribosyl-4-carboxy-5-aminoimidazole ⇌ CO2 + AIR in the c0bf. 1-(5-Phospho-D-ribosyl)-5-amino-4-imidazolecarboxylate carboxy-lyase (EC 4.1.1.21), no gene assigned.
- H2O + IMP ⇌ FAICAR in the c0bf. IMP 1,2-hydrolase (decyclizing) (EC 2.1.2.3, 3.5.4.10), encoded by (fig|6666666.1032887.peg.2770) and (fig|6666666.1032887.peg.2771).
- H2O + IMP → Phosphate + Inosine in the c0bf. Inosine 5'-monophosphate phosphohydrolase (EC 3.1.3.5, 3.1.3.99), encoded by fig|6666666.1032887.peg.3974 or fig|6666666.1032887.peg.3433.
- Phosphate + Inosine ⇌ Ribose 1-phosphate + HYXN in the c0bf. inosine phosphate alpha D ribosyltransferase (EC 2.4.2.1, 2.4.2.15), encoded by fig|6666666.1032887.peg.1067 or fig|6666666.1032887.peg.4025.
- Deoxyinosine + Phosphate ⇌ HYXN + deoxyribose-1-phosphate in the c0bf. Deoxyinosine:orthophosphate ribosyltransferase (EC 2.4.2.1, 2.4.2.4), encoded by fig|6666666.1032887.peg.1067 or fig|6666666.1032887.peg.4025.
- Deoxyadenosine + Phosphate ⇌ deoxyribose-1-phosphate + Adenine in the c0bf. Deoxyadenosine:orthophosphate ribosyltransferase (EC 2.4.2.1), encoded by fig|6666666.1032887.peg.4025 or fig|6666666.1032887.peg.1067.
- PRPP + Adenine → PPi + AMP + H+ in the c0bf. AMP diphosphate phospho D ribosyltransferase (EC 2.4.2.7, 2.4.2.8), encoded by fig|6666666.1032887.peg.1783.
- Phosphate + Adenosine ⇌ Adenine + Ribose 1-phosphate in the c0bf. Adenosine phosphate alpha D ribosyltransferase (EC 2.4.2.1), encoded by fig|6666666.1032887.peg.4025 or fig|6666666.1032887.peg.1067.
- Phosphate + Xanthosine ⇌ XAN + Ribose 1-phosphate in the c0bf. Xanthosine:orthophosphate ribosyltransferase (EC 2.4.2.-, 2.4.2.1), encoded by fig|6666666.1032887.peg.1067 or fig|6666666.1032887.peg.4025.
- PRPP + XAN → PPi + H+ + XMP in the c0bf. XMP:pyrophosphate phosphoribosyltransferase (EC 2.4.2.22, 2.4.2.8), encoded by fig|6666666.1032887.peg.2874 or fig|6666666.1032887.peg.1774.
- XMP + H2O + ATP + L-Glutamine → PPi + AMP + L-Glutamate + 3 H+ + GMP in the c0bf. Xanthosine-5'-phosphate:L-glutamine amido-ligase (AMP-forming) (EC 6.3.5.2), encoded by fig|6666666.1032887.peg.2768.
- ATP + H+ + GMP ⇌ ADP + GDP in the c0bf. ATP GMP phosphotransferase (EC 2.7.4.8), encoded by fig|6666666.1032887.peg.1291 or fig|6666666.1032887.peg.1291.
- H2O + XMP → Phosphate + Xanthosine in the c0bf. Xanthosine 5'-phosphate phosphohydrolase (EC 3.1.3.5), encoded by fig|6666666.1032887.peg.3433 or fig|6666666.1032887.peg.3974.
- H2O + NAD + IMP ⇌ NADH + H+ + XMP in the c0bf. IMP:NAD+ oxidoreductase (EC 1.1.1.205), encoded by fig|6666666.1032887.peg.3872.
- GTP + trdrd → dGTP + H2O + trdox in the c0bf. 2 Deoxyguanosine 5 triphosphate oxydized thioredoxin 2 oxidoreductase (EC 1.17.4.2), encoded by fig|6666666.1032887.peg.3230 or fig|6666666.1032887.peg.2443 or fig|6666666.1032887.peg.3231.
- H2O + L-Glutamine + PRPP → 5-Phosphoribosylamine + PPi + L-Glutamate + H+ in the c0bf. 5 phosphoribosylamine diphosphate phospho alpha D ribosyltransferase glutamate amidating (EC 2.4.2.14), encoded by fig|6666666.1032887.peg.3912 or fig|6666666.1032887.peg.2703 or fig|6666666.1032887.peg.3305.
- ATP + Glycine + 5-Phosphoribosylamine → ADP + Phosphate + H+ + GAR in the c0bf. 5-Phospho-D-ribosylamine:glycine ligase (ADP-forming) (EC 6.3.4.13), encoded by fig|6666666.1032887.peg.3158.
- H2O + AMP → Phosphate + Adenosine in the c0bf. Adenosine 5'-monophosphate phosphohydrolase (EC 3.1.3.5), encoded by fig|6666666.1032887.peg.3433 or fig|6666666.1032887.peg.3974.
- ATP + Adenosine ⇌ ADP + AMP + H+ in the c0bf. ATP:adenosine 5'-phosphotransferase (EC 2.7.1.20, 2.7.1.74), encoded by fig|6666666.1032887.peg.425.
- ATP + H+ + dGMP ⇌ dGDP + ADP in the c0bf. ATP:(d)GMP phosphotransferase (EC 2.7.4.12, 2.7.4.8), encoded by fig|6666666.1032887.peg.1291 or fig|6666666.1032887.peg.1291.
- 5'-Phosphoribosyl-4-carboxy-5-aminoimidazole + ATP + L-Aspartate → SAICAR + ADP + Phosphate + H+ in the c0bf. 1 5 Phosphoribosyl 5 amino 4 carboxyimidazole L aspartate ligase ADP forming (EC 6.3.2.6), encoded by fig|6666666.1032887.peg.2700 or fig|6666666.1032887.peg.3156.
- ADPribose + H2O → AMP + 2 H+ + ribose-5-phosphate in the c0bf. ADPribose ribophosphohydrolase (EC 3.6.1.-, 3.6.1.13, 3.6.1.21), encoded by fig|6666666.1032887.peg.993 or fig|6666666.1032887.peg.325 or fig|6666666.1032887.peg.3462 or fig|6666666.1032887.peg.1650 or fig|6666666.1032887.peg.3262.
- Ureidoglycine + H2O ⇌ Ureidoglycolate + NH3 in the c0bf. Ureidoglycine aminohydrolase (EC 3.5.3.-, 3.5.3.26), encoded by fig|6666666.1032887.peg.874.
- Sulfate + ATP ⇌ APS + PPi in the c0bf. ATP:sulfate adenylyltransferase (EC 2.7.7.4), encoded by fig|6666666.1032887.peg.1394.
- ATP + GTP ⇌ Guanosine 5'-triphosphate,3'-diphosphate + AMP + 2 H+ in the c0bf. ATP GTP 3 diphosphotransferase (EC 2.7.6.5), encoded by fig|6666666.1032887.peg.1782 or fig|6666666.1032887.peg.4071 or fig|6666666.1032887.peg.2614.
- H2O + 2 H+ + Urea → CO2 + 2 NH3 in the c0bf. Urea amidohydrolase (EC 3.5.1.5), encoded by fig|6666666.1032887.peg.875.
- dAMP + ATP + H+ ⇌ ADP + dADP in the c0bf. ATP dAMP phosphotransferase (EC 2.7.4.11, 2.7.4.3), encoded by fig|6666666.1032887.peg.2638.
- 2',3'-Cyclic AMP + H2O → 3'-AMP + H+ in the c0bf. 2',3'-Cyclic AMP 3'-nucleotidohydrolase (EC 3.1.4.16), encoded by fig|6666666.1032887.peg.1967.
- 2',3'-Cyclic GMP + H2O → Gp + H+ in the c0bf. 2',3'-Cyclic GMP 3'-nucleotidohydrolase (EC 3.1.4.16), encoded by fig|6666666.1032887.peg.1967.
- H2O + dAMP → Phosphate + Deoxyadenosine in the c0bf. 2'-Deoxyadenosine 5'-monophosphate phosphohydrolase (EC 3.1.3.5), encoded by fig|6666666.1032887.peg.3433 or fig|6666666.1032887.peg.3974.
- ATP + CO2 + NH3 ⇌ ADP + 2 H+ + Carbamoylphosphate in the c0bf. ATP:carbamate phosphotransferase (EC 2.7.2.2), encoded by fig|6666666.1032887.peg.2997.
- H2O + 5-Hydroxyisourate → H+ + 5-Hydroxy-2-oxo-4-ureido-2,5-dihydro-1H-imidazole-5-carboxylate in the c0bf. 5-Hydroxyisourate amidohydrolase (EC 3.5.2.17), encoded by fig|6666666.1032887.peg.3120.
- 5-Hydroxy-2-oxo-4-ureido-2,5-dihydro-1H-imidazole-5-carboxylate → (R)-Allantoin + CO2 in the c0bf. rxn04457, encoded by unknown gene.
- ATP + trdrd → H2O + dATP + trdox in the c0bf. 2 Deoxyadenosine 5 triphosphate oxydized thioredoxin 2 oxidoreductase (EC 1.17.4.2), encoded by fig|6666666.1032887.peg.2443 or fig|6666666.1032887.peg.3230 or fig|6666666.1032887.peg.3231.
- 5-Ureido-4-imidazole carboxylate + H2O + 2 H+ ⇌ 5-Amino-4-imidazole carboxylate + CO2 + NH3 in the c0bf. rxn03323 (EC 3.5.3.-), encoded by fig|6666666.1032887.peg.874.